De Novo Triacylglycerol Biosynthesis TG(18:3(6Z,9Z,12Z)/18:0/20:3(8Z,11Z,14Z)) (SMP0033310, PW034212)

Organism: Homo sapiens
Category: Metabolite Pathway / Metabolic

Reactions:
1. NADH + Dihydroxyacetone phosphate + Hydrogen Ion => NAD + Glycerol 3-phosphate; enzyme: Glycerol-3-phosphate dehydrogenase [NAD(+)], cytoplasmic (GPD1)
2. gamma-Linolenoyl-CoA + Glycerol 3-phosphate => Coenzyme A + LPA(18:3(6Z,9Z,12Z)/0:0); enzyme: Glycerol-3-phosphate acyltransferase 1, mitochondrial (GPAM)
3. Stearoyl-CoA + LPA(18:3(6Z,9Z,12Z)/0:0) => Coenzyme A + PA(18:3(6Z,9Z,12Z)/18:0); enzyme: 1-acyl-sn-glycerol-3-phosphate acyltransferase alpha (AGPAT1)
4. PA(18:3(6Z,9Z,12Z)/18:0) + Water => DG(18:3(6Z,9Z,12Z)/18:0/0:0) + Phosphate; enzyme: Phosphatidate phosphatase LPIN1 (LPIN1)
5. Dihomo-gamma-Linolenoyl-CoA + DG(18:3(6Z,9Z,12Z)/18:0/0:0) => Coenzyme A + TG(18:3(6Z,9Z,12Z)/18:0/20:3(8Z,11Z,14Z)); enzyme: Diacylglycerol O-acyltransferase 1 (DGAT1)

Linked pathways:
Glycolysis via Dihydroxyacetone phosphate

Proteins:
Glycerol-3-phosphate acyltransferase 1, mitochondrial (GPAM, Q9HCL2); Glycerol-3-phosphate dehydrogenase [NAD(+)], cytoplasmic (GPD1, P21695); 1-acyl-sn-glycerol-3-phosphate acyltransferase alpha (AGPAT1, Q99943); Diacylglycerol O-acyltransferase 1 (DGAT1, O75907); Phosphatidate phosphatase LPIN1 (LPIN1, Q14693)

Metabolites:
Coenzyme A; DG(18:3(6Z,9Z,12Z)/18:0/0:0); Dihomo-gamma-Linolenoyl-CoA; Dihydroxyacetone phosphate; Glycerol 3-phosphate; Hydrogen Ion; LPA(18:3(6Z,9Z,12Z)/0:0); NAD; NADH; PA(18:3(6Z,9Z,12Z)/18:0); Phosphate; Stearoyl-CoA; TG(18:3(6Z,9Z,12Z)/18:0/20:3(8Z,11Z,14Z)); Water; gamma-Linolenoyl-CoA

Summary:
A triglyceride (TG, triacylglycerol, TAG, or triacylglyceride) is an ester derived from glycerol and three fatty acids. Triglycerides are the main constituents of body fat in humans and other animals, as well as vegetable fat. They are also present in the blood to enable the bidirectional transference of adipose fat and blood glucose from the liver, and are a major component of human skin oils. (Wikipedia) De novo biosynthesis of triglycerides is also known as the phosphatidic acid pathway, and it is mainly associated with the liver and adipose tissue. All membrane-localized enzymes are coloured dark green in the image. First, dihydroxyacetone phosphate (or glycerone phosphate) from glycolysis is used by the cytosolic enzyme glycerol-3-phosphate dehydrogenase [NAD(+)] to synthesize sn-glycerol 3-phosphate. Second, the mitochondrial outer membrane enzyme glycerol-3-phosphate acyltransferase esterifies an acyl-group to the sn-1 position of sn-glycerol 3-phosphate to form 1-acyl-sn-glycerol 3-phosphate (lysophosphatidic acid or LPA). The next three steps are localized to the endoplasmic reticulum membrane. The enzyme 1-acyl-sn-glycerol-3-phosphate acyltransferase converts LPA into phosphatidic acid (1,2-diacyl-sn-glycerol 3-phosphate) by esterifying an acyl-group to the sn-2 position of the glycerol backbone. Next, magnesium-dependent phosphatidate phosphatase catalyzes the conversion of phosphatidic acid into diacylglycerol. Last, the enzyme diacylglycerol O-acyltransferase synthesizes triacylglycerol from diacylglycerol and a fatty acyl-CoA.

References:
PMID 18238778, PMID 21873652, PMID 16214399, PMID 8944226, PMID 24549054, PMID 7772607, PMID 14702039, PMID 17974005